AGORA2 Vibrio mimicus VM223: Beta-alanine metabolism
Organism: Vibrio mimicus VM223
6 reactions and 17 genes.

1. Aminobutyraldehyde Dehydrogenase (ABUTD), EC 1.2.1.-, 1.2.1.19, 1.2.1.3
   4-Aminobutanal + H2O + NAD+ => 4-Aminobutanoate + 2 H+ + NADH  (cytosol)
   Genes: (VMA_RS07100 or WP_001102882.1 or WP_000638553.1 or VMA_RS13495 or VMA_RS13660 or WP_000192826.1) or (DYA86_RS06820 or VMA_RS16500 or VMA_RS16960 or asd)

2. 4-Aminobutyraldehyde:nad[c]+ oxidoreductase (ABUTR), EC 1.2.1.3
   4-Aminobutanal + H2O + NADP+ <=> 4-Aminobutanoate + 2 H+ + NADPH  (cytosol)
   Genes: WP_000192826.1 or VMA_RS13660 or VMA_RS13495 or WP_000638553.1 or VMA_RS07100 or WP_001102882.1

3. beta-Alanyl-CoA cmmonia-lyase (BACOAAL)
   beta-Alanyl-CoA <=> H+ + Ammonium + acryloyl-CoA(4-)  (cytosol)
   Genes: WP_001240118.1 or VMA_RS19585

4. Beta-Aminopropion Aldehyde:NAD+ Oxidoreductase (BAMPPALDOX)
   beta-Aminopropion aldehyde + H2O + NAD+ => beta-alanine + 2 H+ + NADH  (cytosol)
   Genes: WP_000192826.1 or VMA_RS13660 or WP_001102882.1 or VMA_RS07100 or VMA_RS13495 or WP_000638553.1

5. N-(D-1-carboxyethyl)-beta-alanine:NAD+ oxidoreductase(beta-alanine-forming) (CEBALAOR)
   beta-Alanopine + H2O + NAD+ <=> beta-alanine + H+ + NADH + Pyruvate  (cytosol)
   Genes: VMA_RS03820

6. N-Acetyl-beta-alanine amidohydrolase (NABALAAH)
   H2O + N-Acetyl-beta-alanine <=> Acetate + beta-alanine  (cytosol)
   Genes: VMA_RS11840 or WP_000253866.1 or WP_000271129.1 or VMA_RS11115